Escherichia_30 (cgj-tang/MAMBO_MCMC_run): Reactions with no subsystem (part 1 of 3)
Organism: an organism or community that the file does not name
447 reactions and 268 genes.

- H2O + H+ + met-L-ala-L <=> L-Alanine + L-Methionine in the cytosol_0. aminopeptidase, encoded by (kb|g.2944.peg.4785) or (kb|g.2944.peg.4058) or (kb|g.2944.peg.3092) or (kb|g.2944.peg.673) or (kb|g.2944.peg.2894) or (kb|g.2944.peg.3521) or ((kb|g.2944.peg.2960) or (kb|g.2944.peg.3248)) or (kb|g.2944.peg.3248).
- H2O + ala-L-Thr-L <=> L-Alanine + L-Threonine in the cytosol_0. aminopeptidase, encoded by (kb|g.2944.peg.4058) or (kb|g.2944.peg.4785) or (kb|g.2944.peg.2894) or ((kb|g.2944.peg.2960) or (kb|g.2944.peg.3248)) or (kb|g.2944.peg.3521) or (kb|g.2944.peg.3248) or (kb|g.2944.peg.3092) or (kb|g.2944.peg.673).
- H2O + ala-L-glu-L <=> L-Glutamate + L-Alanine in the cytosol_0. aminopeptidase, encoded by (kb|g.2944.peg.4058) or (kb|g.2944.peg.4785) or (kb|g.2944.peg.2894) or ((kb|g.2944.peg.2960) or (kb|g.2944.peg.3248)) or (kb|g.2944.peg.3521) or (kb|g.2944.peg.3248) or (kb|g.2944.peg.3092) or (kb|g.2944.peg.673).
- L-Glutamate + H+ + L-3-Cyanoalanine => H2O + CO2 + gamma-Glutamyl-3-aminopropiononitrile in the cytosol_0. (5-Glutamyl)-peptide:amino-acid 5-glutamyltransferase (EC 2.3.2.2), encoded by (kb|g.2944.peg.1999) or (kb|g.2944.peg.4680) or (kb|g.2944.peg.4509).
- H2O + gly-glu-L <=> L-Glutamate + Glycine in the cytosol_0. aminopeptidase, encoded by (kb|g.2944.peg.4058) or (kb|g.2944.peg.4785) or (kb|g.2944.peg.2894) or ((kb|g.2944.peg.2960) or (kb|g.2944.peg.3248)) or (kb|g.2944.peg.3521) or (kb|g.2944.peg.3248) or (kb|g.2944.peg.3092) or (kb|g.2944.peg.673).
- 2-Oxoglutarate + 4-Hydroxy-L-glutamate <=> L-Glutamate + 4-Hydroxy-2-oxoglutarate in the cytosol_0. 4-Hydroxy-L-glutamate:2-oxoglutarate aminotransferase (EC 2.6.1.23), encoded by (kb|g.2944.peg.2035) or (kb|g.2944.peg.2930).
- ATP + L-Glutamate + 10-Formyltetrahydrofolate => ADP + Phosphate + H+ + 10-Formyl-THF-L-glutamate in the cytosol_0. 10-Formyltetrahydrofolate:L-glutamate ligase (ADP-forming) (EC 6.3.2.12, 6.3.2.17), encoded by (kb|g.2944.peg.1453) and (kb|g.2944.peg.1453).
- 35.5403 H2O + 40.1102 ATP + 0.00309647 NAD + 0.00309647 NADP + 0.00309647 CoA + 0.00309647 FAD + 0.00309647 Pyridoxal phosphate + 0.00309647 S-Adenosyl-L-methionine + 0.219088 L-Glutamate + 0.00309647 Heme + 0.00309647 Mn2+ + 0.50987 Glycine + 0.00309647 Zn2+ + 0.427934 L-Alanine + 0.135407 GTP + 0.285438 L-Lysine + 0.200831 L-Aspartate + 0.00309647 GSH + 0.00309647 Sulfate + 0.246697 L-Arginine + 0.0841036 CTP + 0.219088 L-Glutamine + 0.179456 L-Serine + 0.00309647 TPP + 0.00309647 Cu2+ + 0.127801 L-Methionine + 0.0908319 UTP + 0.00309647 Ca2+ + 0.0472019 L-Tryptophan + 0.154519 L-Phenylalanine + 0.120677 L-Tyrosine + 0.0761465 L-Cysteine + 0.00309647 Tetrahydrofolate + 0.00309647 Cl- + 0.375389 L-Leucine + 0.0157806 dATP + 0.00309647 Putrescine + 0.0792636 L-Histidine + 0.184355 L-Proline + 0.200831 L-Asparagine + 0.00309647 Co2+ + 0.352233 L-Valine + 0.211073 L-Threonine + 0.00309647 Calomide + 0.00309647 10-Formyltetrahydrofolate + 0.00309647 K+ + 0.00309647 Riboflavin + 0.0162605 dGTP + 0.00309647 Mg + 0.00309647 Spermidine + 0.241799 L-Isoleucine + 0.00309647 5-Methyltetrahydrofolate + 0.0162605 dCTP + 0.0157806 TTP + 0.00309647 Siroheme + 0.0250106 Bactoprenyl diphosphate + 0.00309647 Fe2+ + 0.00309647 fe3 + 0.00309647 ACP + 0.00309647 2-Demethylmenaquinone 8 + 0.0250106 core oligosaccharide lipid A + 0.00309647 Menaquinone 8 + 0.010648 phosphatidylethanolamine dioctadecanoyl + 0.010648 Phosphatidylglycerol dioctadecanoyl + 0.00309647 Ubiquinone-8 + 0.0250106 Peptidoglycan polymer (n subunits) + 0.010648 Diisoheptadecanoylphosphatidylethanolamine + 0.010648 Dianteisoheptadecanoylphosphatidylethanolamine + 0.010648 Diisoheptadecanoylphosphatidylglycerol + 0.010648 Dianteisoheptadecanoylphosphatidylglycerol + 0.010648 Stearoylcardiolipin (B. subtilis) + 0.010648 Isoheptadecanoylcardiolipin (B. subtilis) + 0.010648 Anteisoheptadecanoylcardiolipin (B. subtilis) + Protein biosynthesis + DNA replication + RNA transcription => 40 ADP + 39.9969 Phosphate + 0.4846 PPi + 40 H+ + 0.00309647 Dimethylbenzimidazole + 0.00309647 Cobinamide + Biomass + 0.00309647 apo-ACP + 0.0250106 Peptidoglycan polymer (n-1 subunits) in the cytosol_0. GramNegativeBiomass auto biomass, no gene assigned.
- Undecaprenyl-diphospho-N-acetylmuramoyl--N-acetylglucosamine-L-ala-D-glu-meso-2-6-diaminopimeloyl-D-ala-D-ala + Peptidoglycan polymer (n-1 subunits) <=> Bactoprenyl diphosphate + Peptidoglycan polymer (n subunits) in the cytosol_0. Peptidoglycan subunit synthesis, encoded by (kb|g.2944.peg.3062) or (kb|g.2944.peg.1399).
- H2O + gly-asp-L <=> Glycine + L-Aspartate in the cytosol_0. aminopeptidase (EC 3.4.13.18), encoded by (kb|g.2944.peg.4058) or (kb|g.2944.peg.4785) or (kb|g.2944.peg.2894) or ((kb|g.2944.peg.2960) or (kb|g.2944.peg.3248)) or (kb|g.2944.peg.3521) or (kb|g.2944.peg.3248) or (kb|g.2944.peg.3092) or (kb|g.2944.peg.673).
- H2O + Gly-Cys <=> Glycine + L-Cysteine in the cytosol_0. Gly-Cys aminopeptidase (EC 3.4.11.2), encoded by (kb|g.2944.peg.4058) or (kb|g.2944.peg.4785) or (kb|g.2944.peg.2894) or ((kb|g.2944.peg.2960) or (kb|g.2944.peg.3248)) or (kb|g.2944.peg.3521) or (kb|g.2944.peg.3248) or (kb|g.2944.peg.3092) or (kb|g.2944.peg.673).
- H2O + gly-asn-L <=> Glycine + L-Asparagine in the cytosol_0. aminopeptidase, encoded by (kb|g.2944.peg.4058) or (kb|g.2944.peg.4785) or (kb|g.2944.peg.2894) or ((kb|g.2944.peg.2960) or (kb|g.2944.peg.3248)) or (kb|g.2944.peg.3521) or (kb|g.2944.peg.3248) or (kb|g.2944.peg.3092) or (kb|g.2944.peg.673).
- H2O + Gly-Leu <=> Glycine + L-Leucine in the cytosol_0. Gly-Leu aminopeptidase (EC 3.4.11.2), encoded by (kb|g.2944.peg.4058) or (kb|g.2944.peg.4785) or (kb|g.2944.peg.2894) or ((kb|g.2944.peg.2960) or (kb|g.2944.peg.3248)) or (kb|g.2944.peg.3521) or (kb|g.2944.peg.3248) or (kb|g.2944.peg.3092) or (kb|g.2944.peg.673).
- H2O + L-alanylglycine <=> Glycine + L-Alanine in the cytosol_0. aminopeptidase (EC 3.4.13.18), encoded by (kb|g.2944.peg.4058) or (kb|g.2944.peg.4785) or (kb|g.2944.peg.2894) or ((kb|g.2944.peg.2960) or (kb|g.2944.peg.3248)) or (kb|g.2944.peg.3521) or (kb|g.2944.peg.3248) or (kb|g.2944.peg.3092) or (kb|g.2944.peg.673).
- H2O + Gly-Gln <=> Glycine + L-Glutamine in the cytosol_0. aminopeptidase (EC 3.4.13.18), encoded by (kb|g.2944.peg.4058) or (kb|g.2944.peg.4785) or (kb|g.2944.peg.2894) or ((kb|g.2944.peg.2960) or (kb|g.2944.peg.3248)) or (kb|g.2944.peg.3521) or (kb|g.2944.peg.3248) or (kb|g.2944.peg.3092) or (kb|g.2944.peg.673).
- H2O + Gly-Phe <=> Glycine + L-Phenylalanine in the cytosol_0. Gly-Phe aminopeptidase (EC 3.4.11.2), encoded by (kb|g.2944.peg.4058) or (kb|g.2944.peg.4785) or (kb|g.2944.peg.2894) or ((kb|g.2944.peg.2960) or (kb|g.2944.peg.3248)) or (kb|g.2944.peg.3521) or (kb|g.2944.peg.3248) or (kb|g.2944.peg.3092) or (kb|g.2944.peg.673).
- H2O + Gly-Tyr <=> Glycine + L-Tyrosine in the cytosol_0. Gly-Try aminopeptidase (EC 3.4.11.2), encoded by (kb|g.2944.peg.4058) or (kb|g.2944.peg.4785) or (kb|g.2944.peg.2894) or ((kb|g.2944.peg.2960) or (kb|g.2944.peg.3248)) or (kb|g.2944.peg.3521) or (kb|g.2944.peg.3248) or (kb|g.2944.peg.3092) or (kb|g.2944.peg.673).
- H2O + Gly-Met <=> Glycine + L-Methionine in the cytosol_0. aminopeptidase (EC 3.4.13.18), encoded by (kb|g.2944.peg.4058) or (kb|g.2944.peg.4785) or (kb|g.2944.peg.2894) or ((kb|g.2944.peg.2960) or (kb|g.2944.peg.3248)) or (kb|g.2944.peg.3521) or (kb|g.2944.peg.3248) or (kb|g.2944.peg.3092) or (kb|g.2944.peg.673).
- ATP + L-Tyrosine + L-Cysteine + 1-deoxy-D-xylulose5-phosphate => H2O + CO2 + PPi + AMP + L-Alanine + 4-Methyl-5--2-phosphoethyl-thiazole + 4-Hydroxy-benzylalcohol in the cytosol_0. thiazole phosphate synthesis, encoded by (kb|g.2944.peg.3654) and (kb|g.2944.peg.3994) and unknown gene and (kb|g.2944.peg.3610) and (kb|g.2944.peg.70) and (kb|g.2944.peg.3576).
- H2O + ala-L-asp-L <=> L-Alanine + L-Aspartate in the cytosol_0. aminopeptidase (EC 3.4.13.18), encoded by (kb|g.2944.peg.4058) or (kb|g.2944.peg.4785) or (kb|g.2944.peg.2894) or ((kb|g.2944.peg.2960) or (kb|g.2944.peg.3248)) or (kb|g.2944.peg.3521) or (kb|g.2944.peg.3248) or (kb|g.2944.peg.3092) or (kb|g.2944.peg.673).
- H2O + Ala-His <=> L-Alanine + L-Histidine in the cytosol_0. aminopeptidase (EC 3.4.13.18), encoded by (kb|g.2944.peg.4058) or (kb|g.2944.peg.4785) or (kb|g.2944.peg.2894) or ((kb|g.2944.peg.2960) or (kb|g.2944.peg.3248)) or (kb|g.2944.peg.3521) or (kb|g.2944.peg.3248) or (kb|g.2944.peg.3092) or (kb|g.2944.peg.673).
- H2O + Ala-Gln <=> L-Alanine + L-Glutamine in the cytosol_0. aminopeptidase (EC 3.4.13.18), encoded by (kb|g.2944.peg.4058) or (kb|g.2944.peg.4785) or (kb|g.2944.peg.2894) or ((kb|g.2944.peg.2960) or (kb|g.2944.peg.3248)) or (kb|g.2944.peg.3521) or (kb|g.2944.peg.3248) or (kb|g.2944.peg.3092) or (kb|g.2944.peg.673).
- Succinate + Cystathionine <=> L-Cysteine + O-Succinyl-L-homoserine in the cytosol_0. O-Succinyl-L-homoserine succinate-lyase (adding cysteine) (EC 2.5.1.48), encoded by kb|g.2944.peg.3300.
- H2O + LACT <=> D-Glucose + Galactose in the cytosol_0. Lactose galactohydrolase (EC 3.2.1.108, 3.2.1.23), encoded by kb|g.2944.peg.1361.
- Maltose + Maltohexaose <=> D-Glucose + Maltoheptaose in the cytosol_0. Amylomaltase (maltohexaose) (EC 2.4.1.25), encoded by kb|g.2944.peg.1663.
- D-Glucose <=> D-Fructose in the cytosol_0. xylose isomerase (EC 5.3.1.5), encoded by kb|g.2944.peg.75.
- ATP + D-Fructose <=> ADP + D-fructose-6-phosphate in the cytosol_0. ATP:D-fructose 6-phosphotransferase (EC 2.7.1.1, 2.7.1.4), encoded by (kb|g.2944.peg.4548) or (kb|g.2944.peg.2480) or (kb|g.2944.peg.4295).
- D-glucose-6-phosphate <=> D-fructose-6-phosphate in the cytosol_0. D-Glucose-6-phosphate ketol-isomerase (EC 5.3.1.9), encoded by kb|g.2944.peg.2246.
- D-mannose-6-phosphate <=> D-fructose-6-phosphate in the cytosol_0. D-Mannose-6-phosphate ketol-isomerase (EC 5.3.1.8), encoded by kb|g.2944.peg.713.
- NAD + D-mannitol-1-phosphate <=> NADH + H+ + D-fructose-6-phosphate in the cytosol_0. D-Mannitol-1-phosphate:NAD+ 5-oxidoreductase (EC 1.1.1.17), encoded by kb|g.2944.peg.1980.
- Phosphate + H+ + Maltoheptaose <=> Glucose-1-phosphate + Maltohexaose in the cytosol_0. Maltodextrin phosphorylase (maltoheptaose), encoded by kb|g.2944.peg.1592.
- Phosphate + H+ + Maltopentaose <=> Glucose-1-phosphate + Maltotetraose in the cytosol_0. Maltodextrin phosphorylase (maltopentaose), encoded by kb|g.2944.peg.1592.
- Phosphate + H+ + Glycogen <=> Glucose-1-phosphate + glycogen(n-1) in the cytosol_0. cpd00155 phosphorylase, encoded by kb|g.2944.peg.1592.
- Phosphate + H+ + Maltohexaose <=> Glucose-1-phosphate + Maltopentaose in the cytosol_0. Maltodextrin phosphorylase (maltohexaose), encoded by kb|g.2944.peg.1592.
- ADPglucose + glycogen(n-1) <=> ADP + Glycogen in the cytosol_0. glycogen synthase (ADPGlc) (EC 2.4.1.21), encoded by kb|g.2944.peg.1015.
- O2 + FMNH2 + Sulfoacetate => H2O + Glyoxalate + FMN + Sulfite in the cytosol_0. FMNH2-dependent monooxygenase (sulfoacetate), encoded by kb|g.2944.peg.3877.
- Glycolate + Ubiquinone-8 <=> Glyoxalate + Ubiquinol-8 in the cytosol_0. Glycolate oxidase, encoded by (kb|g.2944.peg.3565) and (kb|g.2944.peg.3787) and (kb|g.2944.peg.3185).
- ATP + H2CO3 + AIR => ADP + Phosphate + H+ + 5'-Phosphoribosyl-4-carboxy-5-aminoimidazole in the cytosol_0. NCAIR synthetase and NCAIR mutase, encoded by unknown gene and (kb|g.2944.peg.1465).
- ATP + 1,2-Diacyl-sn-glycerol dihexadecanoyl <=> ADP + 1,2-dihexadecanoyl-sn-glycerol 3-phosphate in the cytosol_0. diacylglycerol kinase (n-C16:0) (EC 2.7.1.107), encoded by kb|g.2944.peg.2144.
- H2O + 1,2-dihexadecanoyl-sn-glycerol 3-phosphate <=> H+ + Palmitate + 1-hexadecanoyl-sn-glycerol 3-phosphate in the cytosol_0. Phospholipase A2 (phosphatidate, n-C16:0) (periplasm) (EC 3.1.1.4), encoded by kb|g.2944.peg.2302.
- H2O + Phosphatidylglycerol dihexadecanoyl <=> H+ + Palmitate + 1-Acyl-sn-glycero-3-phosphoglycerol hexadecanoyl in the cytosol_0. Phospholipase A2 (phosphatidylglycerol, n-C16:0) (periplasm) (EC 3.1.1.4), encoded by kb|g.2944.peg.2302.
- H2O + 1-Acyl-sn-glycero-3-phosphoethanolamine hexadecanoyl <=> H+ + Palmitate + Glycerophosphoethanolamine in the cytosol_0. Lysophospholipase L1 (2-acylglycerophosphoethanolamine, n-C16:0) (periplasm) (EC 3.1.1.5), encoded by kb|g.2944.peg.2272.
- H2O + 2-Acyl-sn-glycero-3-phosphoethanolamine (n-C16:0) <=> H+ + Palmitate + Glycerophosphoethanolamine in the cytosol_0. Lysophospholipase L2 (2-acylglycerophosphoethanolamine, n-C16:0) (EC 3.1.1.5), encoded by kb|g.2944.peg.2272.
- H2O + phosphatidylethanolamine dihexadecanoyl <=> H+ + Palmitate + 2-Acyl-sn-glycero-3-phosphoethanolamine (n-C16:0) in the cytosol_0. Phospholipase A1 (phosphatidylethanolamine, n-C16:0) (periplasm) (EC 3.1.1.32), encoded by kb|g.2944.peg.2302.
- H2O + 1-hexadecanoyl-sn-glycerol 3-phosphate <=> H+ + Glycerol-3-phosphate + Palmitate in the cytosol_0. Lysophospholipase L1 (2-acylglycerophosphotidate, n-C16:0) (periplasm) (EC 3.1.1.5), encoded by kb|g.2944.peg.2272.
- H2O + 1-hexadec-9-enoyl-sn-glycerol 3-phosphate <=> H+ + Glycerol-3-phosphate + hexadecenoate in the cytosol_0. Lysophospholipase L1 (2-acylglycerophosphotidate, n-C16:1) (periplasm) (EC 3.1.1.5), encoded by kb|g.2944.peg.2272.
- H2O + 2-octadec-11-enoyl-sn-glycerol 3-phosphate <=> H+ + Glycerol-3-phosphate + octadecenoate in the cytosol_0. Lysophospholipase L2 (2-acylglycerophosphotidate, n-C18:1) (EC 3.1.1.5), encoded by kb|g.2944.peg.2272.
- Glycerol-3-phosphate + CDP-1,2-diisoheptadecanoylglycerol <=> CMP + Diisoheptadecanoylphosphatidylglycerophosphate in the cytosol_0. isoheptadecanoyl-CDPdiacylglycerol:sn-glycerol-3-phosphate 3-phosphatidyltransferase (EC 2.7.8.5), encoded by (kb|g.2944.peg.2069) or (kb|g.2944.peg.1183).
- H2O + Diisoheptadecanoylphosphatidylglycerophosphate => Phosphate + H+ + Diisoheptadecanoylphosphatidylglycerol in the cytosol_0. isoheptadecanoyl-Phosphatidylglycerophosphate phosphohydrolase (EC 3.1.3.27), encoded by (kb|g.2944.peg.1778) or (kb|g.2944.peg.720).
- 2 Diisoheptadecanoylphosphatidylglycerol <=> Glycerol + Isoheptadecanoylcardiolipin (B. subtilis) in the cytosol_0. isoheptadecanoyl-cardiolipin synthase, encoded by (kb|g.2944.peg.5023) or (kb|g.2944.peg.4478) or (kb|g.2944.peg.1680).
- 2 Diisopentadecanoylphosphatidylglycerol <=> Glycerol + Isopentadecanoylcardiolipin (B. subtilis) in the cytosol_0. isopentadecanoyl-cardiolipin synthase, encoded by (kb|g.2944.peg.5023) or (kb|g.2944.peg.4478) or (kb|g.2944.peg.1680).
- 2 Phosphatidylglycerol dihexadecanoyl <=> Glycerol + Palmitoylcardiolipin (B. subtilis) in the cytosol_0. palmitoyl-cardiolipin synthase, encoded by (kb|g.2944.peg.5023) or (kb|g.2944.peg.4478) or (kb|g.2944.peg.1680).
- 2 Dianteisoheptadecanoylphosphatidylglycerol <=> Glycerol + Anteisoheptadecanoylcardiolipin (B. subtilis) in the cytosol_0. anteisoheptadecanoyl-cardiolipin synthase, encoded by (kb|g.2944.peg.5023) or (kb|g.2944.peg.4478) or (kb|g.2944.peg.1680).
- 2 Dianteisopentadecanoylphosphatidylglycerol <=> Glycerol + Anteisopentadecanoylcardiolipin (B. subtilis) in the cytosol_0. anteisopentadecanoyl-cardiolipin synthase, encoded by (kb|g.2944.peg.5023) or (kb|g.2944.peg.4478) or (kb|g.2944.peg.1680).
- 2 Phosphatidylglycerol ditetradecanoyl <=> Glycerol + Myristoylcardiolipin (B. subtilis) in the cytosol_0. myristoyl-cardiolipin synthase, encoded by (kb|g.2944.peg.5023) or (kb|g.2944.peg.4478) or (kb|g.2944.peg.1680).
- 2 Diisohexadecanoylphosphatidylglycerol <=> Glycerol + Isohexadecanoylcardiolipin (B. subtilis) in the cytosol_0. isohexadecanoyl-cardiolipin synthase, encoded by (kb|g.2944.peg.5023) or (kb|g.2944.peg.4478) or (kb|g.2944.peg.1680).
- 2 Diisotetradecanoylphosphatidylglycerol <=> Glycerol + Isotetradecanoylcardiolipin (B. subtilis) in the cytosol_0. isotetradecanoyl-cardiolipin synthase, encoded by (kb|g.2944.peg.5023) or (kb|g.2944.peg.4478) or (kb|g.2944.peg.1680).
- 2 Phosphatidylglycerol dioctadecanoyl <=> Glycerol + Stearoylcardiolipin (B. subtilis) in the cytosol_0. stearoyl-cardiolipin synthase, encoded by (kb|g.2944.peg.5023) or (kb|g.2944.peg.4478) or (kb|g.2944.peg.1680).
- Glycerol-3-phosphate + fa12coa => CoA + 1-anteisoheptadecanoyl-sn-glycerol 3-phosphate in the cytosol_0. anteisoheptadecanoyl-glycerol-3-phosphate O-acyltransferase (EC 2.3.1.15), encoded by ((kb|g.2944.peg.695) and (kb|g.2944.peg.5159)) or (kb|g.2944.peg.2142).
- fa12coa + 1-anteisoheptadecanoyl-sn-glycerol 3-phosphate => CoA + 1,2-dianteisoheptadecanoyl-sn-glycerol 3-phosphate in the cytosol_0. anteisoheptadecanoyl-1-acylglycerol-3-phosphate O-acyltransferase (EC 2.3.1.51), encoded by kb|g.2944.peg.970.
- CTP + 1,2-dianteisoheptadecanoyl-sn-glycerol 3-phosphate <=> PPi + CDP-1,2-dianteisoheptadecanoylglycerol in the cytosol_0. anteisoheptadecanoyl-phosphatidate cytidylyltransferase (EC 2.7.7.41), encoded by (kb|g.2944.peg.3864) or (kb|g.2944.peg.2961).
- L-Serine + CDP-1,2-dianteisoheptadecanoylglycerol => CMP + H+ + Dianteisoheptadecanoylphosphatidylserine in the cytosol_0. anteisoheptadecanoyl-CDPdiacylglycerol-serine O-phosphatidyltransferase (EC 2.7.8.8), encoded by kb|g.2944.peg.4779.
- 2 H+ + Dianteisoheptadecanoylphosphatidylserine <=> CO2 + Dianteisoheptadecanoylphosphatidylethanolamine in the cytosol_0. anteisoheptadecanoyl-phosphatidylserine decarboxylase (EC 4.1.1.65), encoded by kb|g.2944.peg.362.
- Glycerol-3-phosphate + CDP-1,2-dianteisoheptadecanoylglycerol <=> CMP + Dianteisoheptadecanoylphosphatidylglycerophosphate in the cytosol_0. anteisoheptadecanoyl-CDPdiacylglycerol:sn-glycerol-3-phosphate 3-phosphatidyltransferase (EC 2.7.8.5), encoded by (kb|g.2944.peg.2069) or (kb|g.2944.peg.1183).
- H2O + Dianteisoheptadecanoylphosphatidylglycerophosphate => Phosphate + H+ + Dianteisoheptadecanoylphosphatidylglycerol in the cytosol_0. anteisoheptadecanoyl-Phosphatidylglycerophosphate phosphohydrolase (EC 3.1.3.27), encoded by (kb|g.2944.peg.1778) or (kb|g.2944.peg.720).
- ATP + 1,2-Dianteisoheptadecanoyl-sn-glycerol <=> ADP + 1,2-dianteisoheptadecanoyl-sn-glycerol 3-phosphate in the cytosol_0. anteisoheptadecanoyl-Diacylglycerol kinase (EC 2.7.1.107), encoded by kb|g.2944.peg.2144.
- H2O + 2-octadecanoyl-sn-glycerol 3-phosphate <=> H+ + Glycerol-3-phosphate + ocdca in the cytosol_0. Lysophospholipase L2 (2-acylglycerophosphotidate, n-C18:0) (EC 3.1.1.5), encoded by kb|g.2944.peg.2272.
- Glycerol-3-phosphate + Myristoyl-CoA => CoA + 1-tetradecanoyl-sn-glycerol 3-phosphate in the cytosol_0. myristoyl-glycerol-3-phosphate O-acyltransferase (EC 2.3.1.15), encoded by ((kb|g.2944.peg.695) and (kb|g.2944.peg.5159)) or (kb|g.2944.peg.2142).
- Myristoyl-CoA + 1-tetradecanoyl-sn-glycerol 3-phosphate => CoA + 1,2-ditetradecanoyl-sn-glycerol 3-phosphate in the cytosol_0. myristoyl-1-acylglycerol-3-phosphate O-acyltransferase (EC 2.3.1.51), encoded by kb|g.2944.peg.970.
- H2O + 1,2-ditetradecanoyl-sn-glycerol 3-phosphate <=> H+ + Myristic acid + 2-tetradecanoyl-sn-glycerol 3-phosphate in the cytosol_0. Phospholipase A1 (phosphatidate, n-C14:0) (periplasm) (EC 3.1.1.32), encoded by kb|g.2944.peg.2302.
- H2O + phosphatidylethanolamine ditetradecanoyl <=> H+ + Myristic acid + 1-Acyl-sn-glycero-3-phosphoethanolamine tetradecanoyl in the cytosol_0. Phospholipase A2 (phosphatidylethanolamine, n-C14:0) (periplasm) (EC 3.1.1.4), encoded by kb|g.2944.peg.2302.
- H2O + phosphatidylethanolamine ditetradecanoyl <=> H+ + Myristic acid + 2-Acyl-sn-glycero-3-phosphoethanolamine tetradecanoyl in the cytosol_0. Phospholipase A1 (phosphatidylethanolamine, n-C14:0) (periplasm) (EC 3.1.1.32), encoded by kb|g.2944.peg.2302.
- H2O + Phosphatidylglycerol ditetradecanoyl <=> H+ + Myristic acid + 2-Acyl-sn-glycero-3-phosphoglycerol tetradecanoyl in the cytosol_0. Phospholipase A1 (phosphatidylglycerol, n-C14:0) (periplasm) (EC 3.1.1.32), encoded by kb|g.2944.peg.2302.
- H2O + 2-tetradecanoyl-sn-glycerol 3-phosphate <=> H+ + Glycerol-3-phosphate + Myristic acid in the cytosol_0. Lysophospholipase L2 (2-acylglycerophosphotidate, n-C14:0) (EC 3.1.1.5), encoded by kb|g.2944.peg.2272.
- Glycerol-3-phosphate + Palmitoyl-ACP => ACP + 1-hexadecanoyl-sn-glycerol 3-phosphate in the cytosol_0. glycerol-3-phosphate acyltransferase (C16:0) (EC 2.3.1.15), encoded by ((kb|g.2944.peg.695) and (kb|g.2944.peg.5159)) or (kb|g.2944.peg.2142).
- Isobutyryl-CoA + ACP <=> CoA + isobutyryl-ACP in the cytosol_0. 2-methylpropionyl-CoA:[acyl-carrier-protein] transferase (EC 2.3.1.0), encoded by kb|g.2944.peg.5015.
- H+ + Malonyl-acyl-carrierprotein- + isobutyryl-ACP => CO2 + ACP + 4-methyl-3-oxo-pentanoyl-ACP in the cytosol_0. 2-methylpropionyl-ACP:malonyl-[acyl-carrier-protein] C-acyltransferase (decarboxylating) (EC 2.3.1.0), encoded by (kb|g.2944.peg.5053) and (kb|g.2944.peg.5061).
- CoA + 13-methyl-tetra-decanoyl-ACP <=> fa3coa + ACP in the cytosol_0. 13-methyl-tetra-decanoyl-ACP:[acyl-carrier-protein] transferase (EC 2.3.1.0), encoded by kb|g.2944.peg.5015.
- fa3coa + 1-isopentadecanoyl-sn-glycerol 3-phosphate => CoA + 1,2-diisopentadecanoyl-sn-glycerol 3-phosphate in the cytosol_0. isopentadecanoyl-1-acylglycerol-3-phosphate O-acyltransferase (EC 2.3.1.51), encoded by kb|g.2944.peg.970.
- ATP + 1,2-Diisopentadecanoyl-sn-glycerol <=> ADP + 1,2-diisopentadecanoyl-sn-glycerol 3-phosphate in the cytosol_0. isopentadecanoyl-Diacylglycerol kinase (EC 2.7.1.107), encoded by kb|g.2944.peg.2144.
- CTP + 1,2-diisopentadecanoyl-sn-glycerol 3-phosphate <=> PPi + CDP-1,2-diisopentadecanoylglycerol in the cytosol_0. isopentadecanoyl-phosphatidate cytidylyltransferase (EC 2.7.7.41), encoded by (kb|g.2944.peg.3864) or (kb|g.2944.peg.2961).
- L-Serine + CDP-1,2-diisopentadecanoylglycerol => CMP + H+ + Diisopentadecanoylphosphatidylserine in the cytosol_0. isopentadecanoyl-CDPdiacylglycerol-serine O-phosphatidyltransferase (EC 2.7.8.8), encoded by kb|g.2944.peg.4779.
- 2 H+ + Diisopentadecanoylphosphatidylserine <=> CO2 + Diisopentadecanoylphosphatidylethanolamine in the cytosol_0. isopentadecanoyl-phosphatidylserine decarboxylase (EC 4.1.1.65), encoded by kb|g.2944.peg.362.
- Glycerol-3-phosphate + CDP-1,2-diisopentadecanoylglycerol <=> CMP + Diisopentadecanoylphosphatidylglycerophosphate in the cytosol_0. isopentadecanoyl-CDPdiacylglycerol:sn-glycerol-3-phosphate 3-phosphatidyltransferase (EC 2.7.8.5), encoded by (kb|g.2944.peg.2069) or (kb|g.2944.peg.1183).
- H2O + Diisopentadecanoylphosphatidylglycerophosphate => Phosphate + H+ + Diisopentadecanoylphosphatidylglycerol in the cytosol_0. isopentadecanoyl-Phosphatidylglycerophosphate phosphohydrolase (EC 3.1.3.27), encoded by (kb|g.2944.peg.1778) or (kb|g.2944.peg.720).
- Glycerol-3-phosphate + fa3coa => CoA + 1-isopentadecanoyl-sn-glycerol 3-phosphate in the cytosol_0. isopentadecanoyl-glycerol-3-phosphate O-acyltransferase (EC 2.3.1.15), encoded by ((kb|g.2944.peg.695) and (kb|g.2944.peg.5159)) or (kb|g.2944.peg.2142).
- CoA + 14-methyl-hexa-decanoyl-ACP <=> fa12coa + ACP in the cytosol_0. 14-methyl-hexa-decanoyl-ACP:[acyl-carrier-protein] transferase (EC 2.3.1.0), encoded by kb|g.2944.peg.5015.
- CoA + Octodecanoyl-ACP <=> strcoa + ACP in the cytosol_0. stearyl-ACP:[acyl-carrier-protein] transferase (EC 2.3.1.3), encoded by kb|g.2944.peg.5015.
- strcoa + 1-octadecanoyl-sn-glycerol 3-phosphate => CoA + 1,2-dioctadecanoyl-sn-glycerol 3-phosphate in the cytosol_0. stearoyl-1-acylglycerol-3-phosphate O-acyltransferase (EC 2.3.1.51), encoded by kb|g.2944.peg.970.
- CTP + 1,2-dioctadecanoyl-sn-glycerol 3-phosphate <=> PPi + CDP-1,2-dioctadecanoylglycerol in the cytosol_0. CDP-diacylglycerol synthetase (n-C18:0) (EC 2.7.7.41), encoded by (kb|g.2944.peg.3864) or (kb|g.2944.peg.2961).
- H2O + CDP-1,2-dioctadecanoylglycerol => CMP + 1,2-dioctadecanoyl-sn-glycerol 3-phosphate in the cytosol_0. CDP-Diacylglycerol pyrophostatase (n-C18:0) (EC 3.6.1.26), encoded by kb|g.2944.peg.4473.
- H2O + 1,2-dioctadecanoyl-sn-glycerol 3-phosphate <=> H+ + ocdca + 2-octadecanoyl-sn-glycerol 3-phosphate in the cytosol_0. Phospholipase A1 (phosphatidate, n-C18:0) (periplasm) (EC 3.1.1.32), encoded by kb|g.2944.peg.2302.
- H2O + Phosphatidylglycerol dioctadecanoyl <=> H+ + ocdca + 2-Acyl-sn-glycero-3-phosphoglycerol octadecanoyl in the cytosol_0. Phospholipase A1 (phosphatidylglycerol, n-C18:0) (periplasm) (EC 3.1.1.32), encoded by kb|g.2944.peg.2302.
- H2O + 1-Acyl-sn-glycero-3-phosphoglycerol octadecanoyl <=> H+ + ocdca + Glycerophosphoglycerol in the cytosol_0. Lysophospholipase L1 (2-acylglycerophosphoglycerol, n-C18:0) (periplasm) (EC 3.1.1.5), encoded by kb|g.2944.peg.2272.
- H2O + 2-Acyl-sn-glycero-3-phosphoglycerol octadecanoyl <=> H+ + ocdca + Glycerophosphoglycerol in the cytosol_0. Lysophospholipase L2 (2-acylglycerophosphoglycerol, n-C18:0) (EC 3.1.1.5), encoded by kb|g.2944.peg.2272.
- H2O + 1,2-dioctadecanoyl-sn-glycerol 3-phosphate <=> H+ + ocdca + 1-octadecanoyl-sn-glycerol 3-phosphate in the cytosol_0. Phospholipase A2 (phosphatidate, n-C18:0) (periplasm) (EC 3.1.1.4), encoded by kb|g.2944.peg.2302.
- H2O + Phosphatidylglycerol dioctadecanoyl <=> H+ + ocdca + 1-Acyl-sn-glycero-3-phosphoglycerol octadecanoyl in the cytosol_0. Phospholipase A2 (phosphatidylglycerol, n-C18:0) (periplasm) (EC 3.1.1.4), encoded by kb|g.2944.peg.2302.
- H2O + 1-octadecanoyl-sn-glycerol 3-phosphate <=> H+ + Glycerol-3-phosphate + ocdca in the cytosol_0. Lysophospholipase L1 (2-acylglycerophosphotidate, n-C18:0) (periplasm) (EC 3.1.1.5), encoded by kb|g.2944.peg.2272.
- Glycerol-3-phosphate + CDP-1,2-dihexadecanoylglycerol <=> CMP + Phosphatidylglycerophosphate dihexadecanoyl in the cytosol_0. Phosphatidylglycerol synthase (n-C16:0) (EC 2.7.8.5), encoded by (kb|g.2944.peg.2069) or (kb|g.2944.peg.1183).
- H2O + Phosphatidylglycerophosphate dihexadecanoyl => Phosphate + H+ + Phosphatidylglycerol dihexadecanoyl in the cytosol_0. phosphatidylglycerol phosphate phosphatase (n-C16:0) (EC 3.1.3.27), encoded by (kb|g.2944.peg.1778) or (kb|g.2944.peg.720).
- H2O + Phosphatidylglycerol dihexadecanoyl <=> H+ + Palmitate + 2-Acyl-sn-glycero-3-phosphoglycerol hexadecanoyl in the cytosol_0. Phospholipase A1 (phosphatidylglycerol, n-C16:0) (periplasm) (EC 3.1.1.32), encoded by kb|g.2944.peg.2302.
- H2O + 2-Acyl-sn-glycero-3-phosphoglycerol hexadecanoyl <=> H+ + Palmitate + Glycerophosphoglycerol in the cytosol_0. Lysophospholipase L2 (2-acylglycerophosphoglycerol, n-C16:0) (EC 3.1.1.5), encoded by kb|g.2944.peg.2272.
- H2O + 1-Acyl-sn-glycero-3-phosphoglycerol hexadecanoyl <=> H+ + Palmitate + Glycerophosphoglycerol in the cytosol_0. Lysophospholipase L1 (2-acylglycerophosphoglycerol, n-C16:0) (periplasm) (EC 3.1.1.5), encoded by kb|g.2944.peg.2272.
- H2O + phosphatidylethanolamine dihexadecanoyl <=> H+ + Palmitate + 1-Acyl-sn-glycero-3-phosphoethanolamine hexadecanoyl in the cytosol_0. Phospholipase A2 (phosphatidylethanolamine, n-C16:0) (periplasm) (EC 3.1.1.4), encoded by kb|g.2944.peg.2302.
- H2O + 2-hexadecanoyl-sn-glycerol 3-phosphate <=> H+ + Glycerol-3-phosphate + Palmitate in the cytosol_0. Lysophospholipase L2 (2-acylglycerophosphotidate, n-C16:0) (EC 3.1.1.5), encoded by kb|g.2944.peg.2272.
- Glycerol-3-phosphate + fa4coa => CoA + 1-anteisopentadecanoyl-sn-glycerol 3-phosphate in the cytosol_0. anteisopentadecanoyl-glycerol-3-phosphate O-acyltransferase (EC 2.3.1.15), encoded by ((kb|g.2944.peg.695) and (kb|g.2944.peg.5159)) or (kb|g.2944.peg.2142).
- fa4coa + 1-anteisopentadecanoyl-sn-glycerol 3-phosphate => CoA + 1,2-dianteisopentadecanoyl-sn-glycerol 3-phosphate in the cytosol_0. anteisopentadecanoyl-1-acylglycerol-3-phosphate O-acyltransferase (EC 2.3.1.51), encoded by kb|g.2944.peg.970.
- ATP + 1,2-Dianteisopentadecanoyl-sn-glycerol <=> ADP + 1,2-dianteisopentadecanoyl-sn-glycerol 3-phosphate in the cytosol_0. anteisopentadecanoyl-Diacylglycerol kinase (EC 2.7.1.107), encoded by kb|g.2944.peg.2144.
- CTP + 1,2-dianteisopentadecanoyl-sn-glycerol 3-phosphate <=> PPi + CDP-1,2-dianteisopentadecanoylglycerol in the cytosol_0. anteisopentadecanoyl-phosphatidate cytidylyltransferase (EC 2.7.7.41), encoded by (kb|g.2944.peg.3864) or (kb|g.2944.peg.2961).
- L-Serine + CDP-1,2-dianteisopentadecanoylglycerol => CMP + H+ + Dianteisopentadecanoylphosphatidylserine in the cytosol_0. anteisopentadecanoyl-CDPdiacylglycerol-serine O-phosphatidyltransferase (EC 2.7.8.8), encoded by kb|g.2944.peg.4779.
- 2 H+ + Dianteisopentadecanoylphosphatidylserine <=> CO2 + Dianteisopentadecanoylphosphatidylethanolamine in the cytosol_0. anteisopentadecanoyl-phosphatidylserine decarboxylase (EC 4.1.1.65), encoded by kb|g.2944.peg.362.
- Glycerol-3-phosphate + CDP-1,2-dianteisopentadecanoylglycerol <=> CMP + Dianteisopentadecanoylphosphatidylglycerophosphate in the cytosol_0. anteisopentadecanoyl-CDPdiacylglycerol:sn-glycerol-3-phosphate 3-phosphatidyltransferase (EC 2.7.8.5), encoded by (kb|g.2944.peg.2069) or (kb|g.2944.peg.1183).
- H2O + Dianteisopentadecanoylphosphatidylglycerophosphate => Phosphate + H+ + Dianteisopentadecanoylphosphatidylglycerol in the cytosol_0. anteisopentadecanoyl-Phosphatidylglycerophosphate phosphohydrolase (EC 3.1.3.27), encoded by (kb|g.2944.peg.1778) or (kb|g.2944.peg.720).
- Glycerol-3-phosphate + Octadecanoyl-ACP => ACP + 1-octadecanoyl-sn-glycerol 3-phosphate in the cytosol_0. glycerol-3-phosphate acyltransferase (C18:0) (EC 2.3.1.15), encoded by ((kb|g.2944.peg.695) and (kb|g.2944.peg.5159)) or (kb|g.2944.peg.2142).
- Isovaleryl-CoA + ACP <=> CoA + isovaleryl-ACP in the cytosol_0. 3-methylbutanoyl-CoA:[acyl-carrier-protein] transferase (EC 2.3.1.0), encoded by kb|g.2944.peg.5015.
- H+ + Malonyl-acyl-carrierprotein- + isovaleryl-ACP => CO2 + ACP + 5-methyl-3-oxo-hexanoyl-ACP in the cytosol_0. 3-methylbutanoyl-ACP:malonyl-[acyl-carrier-protein] C-acyltransferase (decarboxylating) (EC 2.3.1.0), encoded by (kb|g.2944.peg.5053) and (kb|g.2944.peg.5061).
- CoA + 14-methyl-pentadecanoyl-ACP <=> fa6coa + ACP in the cytosol_0. 14-methyl-pentadecanoyl-ACP:[acyl-carrier-protein] transferase (EC 2.3.1.0), encoded by kb|g.2944.peg.5015.
- fa6coa + 1-isohexadecanoyl-sn-glycerol 3-phosphate => CoA + 1,2-diisohexadecanoyl-sn-glycerol 3-phosphate in the cytosol_0. isohexadecanoyl-1-acylglycerol-3-phosphate O-acyltransferase (EC 2.3.1.51), encoded by kb|g.2944.peg.970.
- CTP + 1,2-diisohexadecanoyl-sn-glycerol 3-phosphate <=> PPi + CDP-1,2-diisohexadecanoylglycerol in the cytosol_0. isohexadecanoyl-phosphatidate cytidylyltransferase (EC 2.7.7.41), encoded by (kb|g.2944.peg.3864) or (kb|g.2944.peg.2961).
- Glycerol-3-phosphate + CDP-1,2-diisohexadecanoylglycerol <=> CMP + Diisohexadecanoylphosphatidylglycerophosphate in the cytosol_0. isohexadecanoyl-CDPdiacylglycerol:sn-glycerol-3-phosphate 3-phosphatidyltransferase (EC 2.7.8.5), encoded by (kb|g.2944.peg.2069) or (kb|g.2944.peg.1183).
- H2O + Diisohexadecanoylphosphatidylglycerophosphate => Phosphate + H+ + Diisohexadecanoylphosphatidylglycerol in the cytosol_0. isohexadecanoyl-Phosphatidylglycerophosphate phosphohydrolase (EC 3.1.3.27), encoded by (kb|g.2944.peg.1778) or (kb|g.2944.peg.720).
- L-Serine + CDP-1,2-diisohexadecanoylglycerol => CMP + H+ + Diisohexadecanoylphosphatidylserine in the cytosol_0. isohexadecanoyl-CDPdiacylglycerol-serine O-phosphatidyltransferase (EC 2.7.8.8), encoded by kb|g.2944.peg.4779.
- 2 H+ + Diisohexadecanoylphosphatidylserine <=> CO2 + Diisohexadecanoylphosphatidylethanolamine in the cytosol_0. isohexadecanoyl-phosphatidylserine decarboxylase (EC 4.1.1.65), encoded by kb|g.2944.peg.362.
- ATP + 1,2-Diisohexadecanoyl-sn-glycerol <=> ADP + 1,2-diisohexadecanoyl-sn-glycerol 3-phosphate in the cytosol_0. isohexadecanoyl-Diacylglycerol kinase (EC 2.7.1.107), encoded by kb|g.2944.peg.2144.
- Glycerol-3-phosphate + fa6coa => CoA + 1-isohexadecanoyl-sn-glycerol 3-phosphate in the cytosol_0. isohexadecanoyl-glycerol-3-phosphate O-acyltransferase (EC 2.3.1.15), encoded by ((kb|g.2944.peg.695) and (kb|g.2944.peg.5159)) or (kb|g.2944.peg.2142).
- CoA + 12-methyl-tridecanoyl-ACP <=> fa1coa + ACP in the cytosol_0. 12-methyl-tridecanoyl-ACP:[acyl-carrier-protein] transferase (EC 2.3.1.0), encoded by kb|g.2944.peg.5015.
- Glycerol-3-phosphate + fa1coa => CoA + 1-isotetradecanoyl-sn-glycerol 3-phosphate in the cytosol_0. isotetradecanoyl-glycerol-3-phosphate O-acyltransferase (EC 2.3.1.15), encoded by ((kb|g.2944.peg.695) and (kb|g.2944.peg.5159)) or (kb|g.2944.peg.2142).
- fa1coa + 1-isotetradecanoyl-sn-glycerol 3-phosphate => CoA + 1,2-diisotetradecanoyl-sn-glycerol 3-phosphate in the cytosol_0. isotetradecanoyl-1-acylglycerol-3-phosphate O-acyltransferase (EC 2.3.1.51), encoded by kb|g.2944.peg.970.
- ATP + 1,2-Diisotetradecanoyl-sn-glycerol <=> ADP + 1,2-diisotetradecanoyl-sn-glycerol 3-phosphate in the cytosol_0. isotetradecanoyl-Diacylglycerol kinase (EC 2.7.1.107), encoded by kb|g.2944.peg.2144.
- CTP + 1,2-diisotetradecanoyl-sn-glycerol 3-phosphate <=> PPi + CDP-1,2-diisotetradecanoylglycerol in the cytosol_0. isotetradecanoyl-phosphatidate cytidylyltransferase (EC 2.7.7.41), encoded by (kb|g.2944.peg.3864) or (kb|g.2944.peg.2961).
- Glycerol-3-phosphate + CDP-1,2-diisotetradecanoylglycerol <=> CMP + Diisotetradecanoylphosphatidylglycerophosphate in the cytosol_0. isotetradecanoyl-CDPdiacylglycerol:sn-glycerol-3-phosphate 3-phosphatidyltransferase (EC 2.7.8.5), encoded by (kb|g.2944.peg.2069) or (kb|g.2944.peg.1183).
- H2O + Diisotetradecanoylphosphatidylglycerophosphate => Phosphate + H+ + Diisotetradecanoylphosphatidylglycerol in the cytosol_0. isotetradecanoyl-Phosphatidylglycerophosphate phosphohydrolase (EC 3.1.3.27), encoded by (kb|g.2944.peg.1778) or (kb|g.2944.peg.720).
- L-Serine + CDP-1,2-diisotetradecanoylglycerol => CMP + H+ + Diisotetradecanoylphosphatidylserine in the cytosol_0. isotetradecanoyl-CDPdiacylglycerol-serine O-phosphatidyltransferase (EC 2.7.8.8), encoded by kb|g.2944.peg.4779.
- 2 H+ + Diisotetradecanoylphosphatidylserine <=> CO2 + Diisotetradecanoylphosphatidylethanolamine in the cytosol_0. isotetradecanoyl-phosphatidylserine decarboxylase (EC 4.1.1.65), encoded by kb|g.2944.peg.362.
- CoA + 12-methyl-tetra-decanoyl-ACP <=> fa4coa + ACP in the cytosol_0. 12-methyl-tetra-decanoyl-ACP:[acyl-carrier-protein] transferase (EC 2.3.1.0), encoded by kb|g.2944.peg.5015.
- 2-Methylbutyryl-CoA + ACP <=> CoA + 2-methylbutyryl-ACP in the cytosol_0. 2-methylbutanoyl-CoA:[acyl-carrier-protein] transferase (EC 2.3.1.0), encoded by kb|g.2944.peg.5015.
- H+ + Malonyl-acyl-carrierprotein- + 2-methylbutyryl-ACP => CO2 + ACP + 4-methyl-3-oxo-hexanoyl-ACP in the cytosol_0. 4-methyl-3-oxo-hexanoyl-ACP:malonyl-[acyl-carrier-protein] C-acyltransferase (decarboxylating) (EC 2.3.1.0), encoded by (kb|g.2944.peg.5053) and (kb|g.2944.peg.5061).
- CoA + Myristoyl-ACP <=> Myristoyl-CoA + ACP in the cytosol_0. tetradecanoyl-ACP:[acyl-carrier-protein] transferase, encoded by kb|g.2944.peg.5015.
- CoA + 15-methyl-hexa-decanoyl-ACP <=> fa11coa + ACP in the cytosol_0. 15-methyl-hexa-decanoyl-ACP:[acyl-carrier-protein] transferase (EC 2.3.1.0), encoded by kb|g.2944.peg.5015.
- fa11coa + 1-isoheptadecanoyl-sn-glycerol 3-phosphate => CoA + 1,2-diisoheptadecanoyl-sn-glycerol 3-phosphate in the cytosol_0. isoheptadecanoyl-1-acylglycerol-3-phosphate O-acyltransferase (EC 2.3.1.51), encoded by kb|g.2944.peg.970.
- ATP + 1,2-Diisoheptadecanoyl-sn-glycerol <=> ADP + 1,2-diisoheptadecanoyl-sn-glycerol 3-phosphate in the cytosol_0. isoheptadecanoyl-Diacylglycerol kinase (EC 2.7.1.107), encoded by kb|g.2944.peg.2144.
- CTP + 1,2-diisoheptadecanoyl-sn-glycerol 3-phosphate <=> PPi + CDP-1,2-diisoheptadecanoylglycerol in the cytosol_0. isoheptadecanoyl-phosphatidate cytidylyltransferase (EC 2.7.7.41), encoded by (kb|g.2944.peg.3864) or (kb|g.2944.peg.2961).